AGORA2 Escherichia coli 2719100: Primary amine metabolism
Organism: Escherichia coli 2719100
3 reactions and 4 genes.

1. Octopamine hydro-lyase (deaminating)
   p-Hydroxyphenylethanolamine <=> (4-hydroxyphenyl)acetaldehyde + Ammonium  (cytosol)
   Genes: WP_001383436.1 or EC2719100_RS14425

2. NADH:trimethylamine-N-oxide oxidoreductase, irreversible
   FAD + H2O + trimethylamine => FADH2 + H+ + Trimethylamine N-oxide  (cytosol)
   Genes: EC2719100_RS07150 or EC2719100_RS12300

3. NADH:trimethylamine-N-oxide oxidorductase, irreversible
   2 H+ + NADH + Trimethylamine N-oxide => H2O + NAD+ + trimethylamine  (cytosol)
   Genes: EC2719100_RS07150 or EC2719100_RS12300

Genes: EC2719100_RS07150, EC2719100_RS12300, WP_001383436.1, EC2719100_RS14425